Pathway: Selenocompound metabolism - Mycobacterium sp. VKM Ac-1817D
KEGG pathway myv00450
Organism: Mycobacterium sp. VKM Ac-1817D (Prokaryotes > Bacteria > Actinomycetota > Mycobacterium)
Genes are placed on KEGG's reference pathway by orthology. The organism may not use every step.
Class: Metabolism > Metabolism of other amino acids

Reactions:
* L-Selenocysteine => L-Alanine + Hydrogen selenide. L-Selenocysteine + Reduced acceptor <=> Hydrogen selenide + L-Alanine + Acceptor (R03599, EC 4.4.1.16). Catalysed by cysteine desulfurase / selenocysteine lyase: G155_14195.
* Selenate => Adenylyl selenate. ATP + Selenate <=> Diphosphate + Adenylyl selenate (R04929, EC 2.7.7.4). Catalysed by bifunctional enzyme CysN/CysC: G155_03105, G155_21515; sulfate adenylyltransferase subunit 2: G155_03110, G155_21520.
* Se-Methyl-L-selenocysteine => Methaneselenol. Se-Methyl-L-selenocysteine + H2O <=> Pyruvate + Ammonia + Methaneselenol (R09366, EC 4.4.1.1). Catalysed by cystathionine gamma-lyase: G155_11520.
* L-Selenocysteine => L-Selenocystathionine. O-Phosphorylhomoserine + L-Selenocysteine <=> L-Selenocystathionine + Orthophosphate (R04944, EC 2.5.1.48). Catalysed by cystathionine gamma-synthase: G155_22935.
* Selenohomocysteine => L-Selenomethionine. Selenohomocysteine + 5-Methyltetrahydropteroyltri-L-glutamate <=> L-Selenomethionine + Tetrahydropteroyltri-L-glutamate (R09365, EC 2.1.1.13, 2.1.1.14). Catalysed by 5-methyltetrahydrofolate--homocysteine methyltransferase: G155_17830; 5-methyltetrahydropteroyltriglutamate--homocysteine methyltransferase: G155_20125.
* L-Selenomethionine => Methaneselenol. L-Selenomethionine + H2O <=> Methaneselenol + Ammonia + 2-Oxobutanoate (R04770, EC 4.4.1.1). Catalysed by cystathionine gamma-lyase: G155_11520.
* L-Selenomethionine => Selenomethionyl-tRNA(Met). ATP + L-Selenomethionine + tRNA(Met) <=> AMP + Diphosphate + Selenomethionyl-tRNA(Met) (R04773, EC 6.1.1.10). Catalysed by methionyl-tRNA synthetase: G155_24060.
* L-Selenocysteine => L-Selenocystathionine. O-Succinyl-L-homoserine + L-Selenocysteine <=> L-Selenocystathionine + Succinate (R04946, EC 2.5.1.48). Catalysed by cystathionine gamma-synthase: G155_22935.
* Selenite => Hydrogen selenide. Hydrogen selenide + 3 NADP+ + 3 H2O <=> Selenite + 3 NADPH + 5 H+ (R03596, EC 1.8.1.9). Catalysed by thioredoxin reductase (NADPH): G155_13275, G155_14230, G155_07610, G155_30140.
* Methylselenic acid => Methaneselenol. 2 NADPH + 2 H+ + Methylselenic acid <=> 2 NADP+ + 2 H2O + Methaneselenol (R09372, EC 1.8.1.9). Catalysed by thioredoxin reductase (NADPH): G155_13275, G155_14230, G155_07610, G155_30140.
